B_fragilis_HM_713 (behzadk/ParaGEM): Arginine and proline metabolism
Organism: an organism or community that the file does not name
20 reactions and 15 genes.
The model file names no subsystems; reactions are grouped by the subsystem or pathway that their identifiers have in BiGG, VMH, KEGG or MetaCyc, so a group may be only a fragment of its pathway.

1. 4-aminobutyrate transaminase (ABTA), EC 2.6.1.19
   4-Aminobutanoate + 2-Oxoglutarate => L-Glutamate + Succinic semialdehyde  (cytosol)
   Genes: EIY46207_1

2. N-acetylglutamate synthase (ACGS), EC 2.3.1.1
   Acetyl-CoA + L-Glutamate => N-Acetyl-L-glutamate + CoA + H+  (cytosol)

3. Acetylglutamate kinase (ACGK), EC 2.7.2.8
   N-Acetyl-L-glutamate + ATP => N-Acetyl-L-glutamyl 5-phosphate + ADP  (cytosol)
   Genes: EIY50686_1

4. N-acetyl-g-glutamyl-phosphate reductase (AGPR), EC 1.2.1.38
   N-Acetyl-L-glutamate 5-semialdehyde + NADP+ + Phosphate <=> N-Acetyl-L-glutamyl 5-phosphate + H+ + NADPH  (cytosol)
   Genes: EIY50940_1

5. Acetylornithine transaminase (ACOTA), EC 2.6.1.11
   N2-Acetyl-L-ornithine + 2-Oxoglutarate <=> N-Acetyl-L-glutamate 5-semialdehyde + L-Glutamate  (cytosol)
   Genes: EIY50939_1

6. N-acetylornithine deacetylase (NACODA)
   N-Acetyl-L-glutamate 5-semialdehyde + H2O => Acetate + L-Glutamate 5-semialdehyde  (cytosol)
   Genes: EIY50806_1

7. L-glutamate 5-semialdehyde dehydratase (spontaneous) (G5SADs)
   L-Glutamate 5-semialdehyde => 1-Pyrroline-5-carboxylate + H+ + H2O  (cytosol)
   Genes: none (spontaneous)

8. Pyrroline-5-carboxylate reductase (P5CR), EC 1.5.1.2
   1-Pyrroline-5-carboxylate + 2 H+ + NADPH => NADP+ + L-Proline  (cytosol)
   Genes: EIY50938_1

9. Pyrroline-5-carboxylate reductase(nadh) (P5CRx), EC 1.5.99.8
   1-Pyrroline-5-carboxylate + 2 H+ + NADH => NAD+ + L-Proline  (cytosol)
   Genes: EIY50938_1

10. Glutamate 5-kinase (GLU5K), EC 2.7.2.11
   ATP + L-Glutamate => ADP + L-Glutamate 5-phosphate  (cytosol)
   Genes: EIY50920_1

11. Glutamate-5-semialdehyde dehydrogenase (G5SD), EC 1.2.1.41
   L-Glutamate 5-phosphate + H+ + NADPH => L-Glutamate 5-semialdehyde + NADP+ + Phosphate  (cytosol)
   Genes: EIY50919_1

12. Glutamate 5 semialdehyde dehydrogenase (G5SD2), EC 1.2.1.41
   L-Glutamate 5-phosphate + H+ + NADH => L-Glutamate 5-semialdehyde + NAD+ + Phosphate  (cytosol)
   Genes: EIY50919_1

13. Acetylornithine deacetylase (ACODA), EC 3.5.1.16
   N2-Acetyl-L-ornithine + H2O => Acetate + Ornithine  (cytosol)
   Genes: EIY50806_1

14. Ornithine carbamoyltransferase (OCBT), EC 2.1.3.3
   Carbamoyl phosphate + Ornithine <=> L-Citrulline + H+ + Phosphate  (cytosol)

15. Argininosuccinate synthase (ARGSS), EC 6.3.4.5
   L-Aspartate + ATP + L-Citrulline => AMP + N(omega)-(L-Arginino)succinate + H+ + Diphosphate  (cytosol)
   Genes: EIY50941_1

16. Argininosuccinate lyase (ARGSL), EC 4.3.2.1
   N(omega)-(L-Arginino)succinate <=> L-Arginine + Fumarate  (cytosol)
   Genes: EIY50933_1

17. Arginine decarboxylase (ARGDC), EC 4.1.1.19
   L-Arginine + H+ => Agmatine + CO2  (cytosol)
   Genes: EIY50685_1

18. Aminopeptidase (pro-gly) (AMPTASEPG)
   H2O + L-Prolinylglycine => Glycine + L-Proline  (cytosol)
   Genes: EIY48451_1 or EIY48968_1

19. Arginine decarboxylase (ARGDCpp), EC 4.1.1.19
   L-Arginine + H+ => Agmatine + CO2  (periplasm)
   Genes: EIY50685_1

20. Carbamoyl-phosphate synthase (glutamine-hydrolysing) (CBPS), EC 6.3.5.5
   2 ATP + L-Glutamine + H2O + Bicarbonate => 2 ADP + Carbamoyl phosphate + L-Glutamate + 2 H+ + Phosphate  (cytosol)
   Genes: EIY43684_1 or (EIY43684_1 and EIY43685_1)